One subsystem of 45979.5 (emmamglass/ProbioticsAndWomensHealth), a genome-scale metabolic model of Nocardia pseudobrasiliensis: 6 reactions and 16 genes.
The model file names no subsystems; reactions are grouped by the subsystem or pathway that their identifiers have in BiGG, VMH, KEGG or MetaCyc, so a group may be only a fragment of its pathway.
The model names genes by KEGG entries, such as dsf:UWK_01734. These are probably homologs, not this organism's own genes.

1. Udp-N-Acetylmuramoyl-L-Alanyl-D-Glutamyl-L-Lysine:Alanyl-D-Alanine Ligase (Adp-Forming), EC 6.3.2.10
   UDP-N-acetylmuramoyl-L-alanyl-D-glutamyl-L-lysine + ATP + Ala-Ala <-> UDP-N-acetylmuramoyl-L-alanyl-D-glutamyl-L-lysyl-D-alanyl-D-alanine + ADP + Phosphate + H+  (cytosol)
   Genes: dsf:UWK_01734 or net:Neut_0908 or halk:CUU95_12670 or hmo:HM1_1592 or ntp:CRH09_12655

2. Undecaprenyl-diphosphate phosphohydrolase, EC 3.6.1.27
   Bactoprenyl diphosphate + H2O -> Undecaprenylphosphate + Phosphate + 2 H+  (cytosol)
   Genes: cvt:B843_12120 or amih:CO731_00067 or bif:N288_25945 or csr:Cspa_c17850 or ksk:KSE_15960 or psed:DM292_00360 or ntp:CRH09_28605

3. Udpmurac(Oyl-L-Ala-D-Gamma-Glu-L-Lys-D-Ala-D-Ala):Undecaprenyl-Phosphate Phospho-N-Acetylmuramoyl-Pentapeptide-Transferase, EC 2.7.8.13
   UDPMurAc(oyl-L-Ala-D-gamma-Glu-L-Lys-D-Ala-D-Ala) + Undecaprenylphosphate <-> MurAc(oyl-L-Ala-D-gamma-Glu-L-Lys-D-Ala-D-Ala)-diphospho- undecaprenol + UMP  (cytosol)
   Genes: ntp:CRH09_12660 or noz:DMB37_11195

4. Udp-N-Acetylmuramoyl-L-Alanyl-Gamma-D-Glutamyl-Meso-2,6-Diaminopimeloyl-D-Alanyl-D-Alanine:Undecaprenyl-Phosphate Phospho-N-Acetylmuramoyl-Pentapeptide-Transferase, EC 2.7.8.13
   Undecaprenylphosphate + UDP-N-acetylmuramoyl-L-alanyl-D-glutamyl-6-carboxy-L-lysyl-D-alanyl- D-alanine <-> UMP + Undecaprenyl-diphospho-N-acetylmuramoyl-L-alanyl-D-glutamyl-meso-2-6-diaminopimeloyl-D-alanyl-D-alanine  (cytosol)
   Genes: ntp:CRH09_12660 or noz:DMB37_11195

5. Udp-N-Acetyl-D-Glucosamine:Undecaprenyl-Diphospho-N-Acetylmuramoyl-L-Alanyl-Gamma-D-Glutamyl-Meso-2,6-Diaminopimeloyl-D-Alanyl-D-Alanine 4-Beta-N-Acetylglucosaminlytransferase, EC 2.4.1.227
   Undecaprenyl-diphospho-N-acetylmuramoyl-L-alanyl-D-glutamyl-meso-2-6-diaminopimeloyl-D-alanyl-D-alanine + UDP-N-acetylglucosamine <-> Undecaprenyl-diphospho-N-acetylmuramoyl--N-acetylglucosamine-L-ala-D-glu-meso-2-6-diaminopimeloyl-D-ala-D-ala + UDP  (cytosol)
   Genes: lxy:O159_16300 or ntp:CRH09_12675

6. Udp-N-Acetyl-D-Glucosamine:N-Acetyl-Alpha-D-Muramyl(Oyl-L-Ala-Gamma-D-Glu-L-Lys-D-Ala-D-Ala)-Diphosphoundecaprenol 4-Beta-N-Acetylglucosaminlytransferase, EC 2.4.1.227
   MurAc(oyl-L-Ala-D-gamma-Glu-L-Lys-D-Ala-D-Ala)-diphospho- undecaprenol + UDP-N-acetylglucosamine <-> Undecaprenyl-diphospho-N-acetylmuramoyl-(N-acetylglucosamine)-L-alanyl-gamma-D-glutamyl-L-lysyl-D-alanyl-D-alanine + UDP  (cytosol)
   Genes: lxy:O159_16300 or ntp:CRH09_12675

Genes: dsf:UWK_01734, net:Neut_0908, halk:CUU95_12670, hmo:HM1_1592, ntp:CRH09_12655, cvt:B843_12120, amih:CO731_00067, bif:N288_25945, csr:Cspa_c17850, ksk:KSE_15960, psed:DM292_00360, ntp:CRH09_28605, lxy:O159_16300, ntp:CRH09_12675, ntp:CRH09_12660, noz:DMB37_11195

Subsystem: Peptidoglycan biosynthesis